One subsystem of Hyphomicrobium-nitrativorans (paromita98/RECONSTRUCTION-OF-GENOME-SCALE-METABOLIC-MODEL), a genome-scale metabolic model of Hyphomicrobium nitrativorans: 3 reactions and 4 genes.

reaction | equation | compartment | EC | gene rule | PMID
ATP phosphohydrolase (protein-secreting) | H2O + ATP => H+ + ADP + Phosphate | cytosol | 7.1.2.2, 3.6.3.14 | NC_022997_1_518634_520154 or NC_022997_1_2006866_2005238 or NC_022997_1_491681_490935 or NC_022997_1_75925_74909 | -
F(1)-ATPase | ADP [cytosol] + Phosphate [cytosol] + 4 H+ [extracellular space] => 3 H+ [cytosol] + H2O [cytosol] + ATP [cytosol] | several | 7.1.2.2, 3.6.3.14 | NC_022997_1_518634_520154 | -
ATP synthase (three protons for one ATP) | 2 H+ [cytosol] + H2O [cytosol] + ATP [cytosol] => ADP [cytosol] + Phosphate [cytosol] + 3 H+ [extracellular space] | several | 7.1.2.2, 3.6.3.14 | NC_022997_1_518634_520154 | -

Genes: NC_022997_1_518634_520154, NC_022997_1_2006866_2005238, NC_022997_1_491681_490935, NC_022997_1_75925_74909

Subsystem: ATP biosynthesis